Biotin metabolism in Escherichia coli IAI39
Subsystem of KBase model GCF_000026345.1, a genome-scale metabolic model of Escherichia coli IAI39. It holds 4 reactions and 5 genes.
The model file names no subsystems; reactions are grouped by the subsystem or pathway that their identifiers have in BiGG, VMH, KEGG or MetaCyc, so a group may be only a fragment of its pathway.

- NADPH + H+ + d-biotin d-sulfoxide <-> H2O + NADP + BIOT in the cytosol. Biotin sulfoxide reductase, encoded by ECIAI39_4059.
- L-Alanine + H+ + Pimeloyl-CoA -> CoA + CO2 + 8-Amino-7-oxononanoate in the cytosol. 6-Carboxyhexanoyl-CoA:L-alanine C-carboxyhexanoyltransferase (decarboxylating) (EC 2.3.1.47), encoded by ECIAI39_0752. KEGG R03210.
- S-Adenosyl-L-methionine + 8-Amino-7-oxononanoate <-> 7-8-Diaminononanoate + S-Adenosyl-4-methylthio-2-oxobutanoate in the cytosol. S-Adenosyl-L-methionine:8-amino-7-oxononanoate aminotransferase (EC 2.6.1.62), encoded by ECIAI39_0750. KEGG R03231.
- ATP + CO2 + 7-8-Diaminononanoate -> ADP + Phosphate + 3 H+ + Dethiobiotin in the cytosol. 7,8-Diaminononanoate:carbon-dioxide cyclo-ligase (EC 6.3.3.3), encoded by ECIAI39_0754 and ECIAI39_1465. KEGG R03182.